Selenocompound metabolism in Bacillus amyloliquefaciens (strain FZB42)
Subsystem of Path2Models BMID000000140851, a genome-scale metabolic model of Bacillus amyloliquefaciens (strain FZB42). It holds 11 reactions and 16 genes.
The model assigns no subsystems; reactions are grouped by the KEGG pathway of their KEGG reaction, so a group may be only a fragment of its pathway. Arrows are two-way because the pipeline did not curate directions.

1. Hydrogen selenide:NADP+ oxidoreductase, EC 1.8.1.2, 1.8.1.9
   2 H(+) + 3 H2O + 3 NADP(+) + hydrogen selenide ⇌ 5 H(+) + selenous acid + 3 NADPH  (intracellular)
   Genes: RBAM_RS01750 or RBAM_RS10660 or yumC or trxB
   KEGG R03596

2. R09367
   H(+) + selenous acid + 4 glutathione ⇌ glutathione disulfide(2-) + 3 H2O + selenodiglutathione(2-)  (intracellular)
   KEGG R09367

3. L-selenocysteine selenide-lyase (L-alanine-forming), EC 4.4.1.16
   H(+) + L-alanine zwitterion + an oxidized electron acceptor + hydrogen selenide ⇌ AH2 + L-selenocysteine zwitterion  (intracellular)
   Genes: sufS
   KEGG R03599

4. O-phosphorylhomoserine:selenocysteine Se-(3-amino-3-carboxypropyl)transferase, EC 2.5.1.-, 2.5.1.48
   H(+) + O-phosphonato-L-homoserine(2-) + L-selenocysteine zwitterion ⇌ H(+) + L-selenocystathionine + phosphate  (intracellular)
   Genes: RBAM_RS06035
   KEGG R04944

5. O4-succinyl-L-homoserine:L-selenocysteine Se-(3-amino-3-carboxypropyl)transferase, EC 2.5.1.48
   H(+) + L-selenocystathionine + succinate(2-) ⇌ L-selenocysteine zwitterion + O-succinyl-L-homoserinate(1-)  (intracellular)
   Genes: RBAM_RS06035
   KEGG R04946

6. Selenocystathionine L-homocysteine-lyase (deaminating), EC 4.4.1.8
   2 H(+) + NH4(+) + pyruvate + selenohomocysteine ⇌ 2 H(+) + L-selenocystathionine + H2O  (intracellular)
   Genes: metC or RBAM_RS12315 or RBAM_RS14450 or MetaCyc_GCM4_2433_MONOMER or MetaCyc_GCM4_1192_MONOMER
   KEGG R04941

7. ATP:selenate adenylyltransferase, EC 2.7.7.4
   2 H(+) + selenic acid + ATP ⇌ 2 H(+) + diphosphate(3-) + adenosine 5'-phosphoselenate  (intracellular)
   Genes: sat or MetaCyc_GCM4_1540_MONOMER
   KEGG R04929

8. Selenomethionine:tRNAMet ligase (AMP-forming), EC 6.1.1.10
   diphosphate(3-) + AMP + Sem-tRNA(Met) ⇌ L-selenomethionine + ATP + tRNA(Met)  (intracellular)
   Genes: metG
   KEGG R04773

9. 5-methyltetrahydropteroyltri-L-glutamate:L-selenohomocysteine Se-methyltransferase, EC 2.1.1.13, 2.1.1.14
   5 H(+) + L-selenomethionine + tetrahydropteroyltri-L-glutamate(4-) ⇌ 5 H(+) + selenohomocysteine + 5-methyltetrahydropteroyltri-L-glutamate(4-)  (intracellular)
   Genes: metE or MetaCyc_GCM4_1302_MONOMER
   KEGG R09365

10. Se-methyl-L-selenocysteine methaneselenol-lyase (deaminating; pyruvate-forming), EC 4.4.1.16
   H2O + Se-methyl-L-selenocysteine zwitterion ⇌ NH4(+) + pyruvate + methylselenol  (intracellular)
   Genes: sufS
   KEGG R09366

11. methaneselenol:NADP+ oxidoreductase, EC 1.8.1.9
   2 H2O + 2 NADP(+) + methylselenol ⇌ 2 H(+) + Methylselenic acid + 2 NADPH  (intracellular)
   Genes: RBAM_RS01750 or RBAM_RS10660 or yumC or trxB
   KEGG R09372

Genes: RBAM_RS01750, RBAM_RS10660, yumC, trxB, metG, RBAM_RS06035, sufS, sat, MetaCyc_GCM4_1540_MONOMER, metC, RBAM_RS12315, RBAM_RS14450, MetaCyc_GCM4_2433_MONOMER, MetaCyc_GCM4_1192_MONOMER, metE, MetaCyc_GCM4_1302_MONOMER